One subsystem of AGORA 1.03 Brevibacillus brevis NBRC 100599, a genome-scale metabolic model of Brevibacillus brevis NBRC 100599: 24 reactions and 25 genes.

- FADH2 + Ubiquinone-8 <-> FAD + Ubiquinol-8 in the cytosol. succinate dehyrdogenase, encoded by (g.1051.peg.710 and g.1051.peg.565) or g.1051.peg.366.
- Citrate <-> Isocitrate in the cytosol. Aconitase (EC 4.2.1.3), encoded by 358681.3.peg.4162.
- cis-Aconitate + H2O <-> Isocitrate in the cytosol. aconitase (half-reaction B, Isocitrate hydro-lyase) (EC 4.2.1.3), encoded by unknown gene and g.1051.peg.3033.
- Isocitrate + NADP+ -> 2-Oxoglutarate + CO2 + NADPH in the cytosol. Isocitrate Dehydrogenase (NADP), encoded by 358681.3.peg.1381.
- CO2 + Reduced ferredoxin + Succinyl-CoA <-> 2-Oxoglutarate + CoA + Oxidized ferredoxin + H+ in the cytosol. 2-oxoglutarate synthase (rev), encoded by 358681.3.peg.3362 or 358681.3.peg.3363.
- Isocitrate -> glyoxylate + Succinate in the cytosol. Isocitrate lyase (EC 4.1.3.1), encoded by 358681.3.peg.21 or 358681.3.peg.22.
- FAD + Succinate <-> FADH2 + Fumarate in the cytosol. succinate dehydrogenase (EC 1.3.5.1), encoded by g.1051.peg.710 and g.1051.peg.565 and g.1051.peg.366.
- Fumarate + Menaquinol 8 -> Menaquinone 8 + Succinate in the cytosol. fumarate reductase, encoded by 358681.3.peg.1673 and 358681.3.peg.1674 and 358681.3.peg.1675.
- (S)-malate(2-) + Menaquinone 8 -> Menaquinol 8 + Oxaloacetate in the cytosol. Malate dehydrogenase (menaquinone 8 as acceptor), encoded by 358681.3.peg.5780.
- Acetyl-CoA + H2O + Oxaloacetate -> Citrate + CoA + H+ in the cytosol. citrate synthase (EC 2.3.3.1, 2.3.3.16, 2.3.3.3), no gene assigned.
- Citrate <-> cis-Aconitate + H2O in the cytosol. aconitase (half-reaction A, Citrate hydro-lyase) (EC 4.2.1.3), encoded by unknown gene and g.1051.peg.3033.
- Citrate -> acetate + Oxaloacetate in the cytosol. Citrate Lyase (EC 4.1.3.6), no gene assigned.
- (S)-malate(2-) + NAD+ <-> H+ + NADH + Oxaloacetate in the cytosol. Malate Dehydrogenase (EC 1.1.1.299, 1.1.1.37), encoded by 358681.3.peg.1382 or 358681.3.peg.5547.
- ITP(3-) + Oxaloacetate -> CO2 + IDP(3-) + Phosphoenolpyruvate in the cytosol. ITP oxaloacetate carboxy lyase adding ITP phosphoenolpyruvate forming, irreversible, encoded by g.1051.peg.2731.
- ATP + Oxaloacetate <-> ADP + CO2 + Phosphoenolpyruvate in the cytosol. phosphoenolpyruvate carboxykinase, encoded by 358681.3.peg.4799.
- Citrate + CoA + H+ <-> Acetyl-CoA + H2O + Oxaloacetate in the cytosol. Oxaloacetate synthase, reversible, encoded by 358681.3.peg.1380 or 358681.3.peg.425.
- Menaquinone 8 + Succinate -> Fumarate + Menaquinol 8 in the cytosol. succinate dehydrogenase (irreversible) (menaquinone8), encoded by 358681.3.peg.1674 and 358681.3.peg.1675.
- 2-Demethylmenaquinol 8 + Fumarate -> 2-Demethylmenaquinone 8 + Succinate in the cytosol. fumarate reductase (EC 1.3.99.1), encoded by 358681.3.peg.1673 and 358681.3.peg.1674 and 358681.3.peg.1675.
- Ubiquinone-8 + Succinate -> Fumarate + Ubiquinol-8 in the cytosol. succinate dehydrogenase (irreversible), encoded by 358681.3.peg.1674 and 358681.3.peg.1675.
- Fumarate + Ubiquinol-8 -> Ubiquinone-8 + Succinate in the cytosol. fumarate reductase, no gene assigned.
- ATP + CoA + Succinate <-> ADP + phosphate + Succinyl-CoA in the cytosol. succinyl-CoA synthetase (ADP-forming) (EC 6.2.1.5), encoded by 358681.3.peg.3468 or 358681.3.peg.3469.
- Fumarate + H2O <-> (S)-malate(2-) in the cytosol. Fumarase (EC 4.2.1.2), encoded by 358681.3.peg.2145 or 358681.3.peg.5613.
- FAD + (S)-malate(2-) -> FADH2 + Oxaloacetate in the cytosol. (S)-Malate:FAD oxidoreductase, irreversible, encoded by g.1051.peg.5439.
- (S)-malate(2-) + Ubiquinone-8 -> Oxaloacetate + Ubiquinol-8 in the cytosol. Malate dehydrogenase (ubiquinone 8 as acceptor), encoded by 358681.3.peg.5780.

Subsystem: Citric acid cycle